# Mycolic acid biosynthesis - Janthinobacterium sp. 17J80-10
KEGG pathway jaj00074
Organism: Janthinobacterium sp. 17J80-10 (Prokaryotes > Bacteria > Betaproteobacteria > Janthinobacterium)
Derived from the reference map by orthology, which does not show that the pathway is active here.
Class: Metabolism > Lipid metabolism

Mycolic acids are alpha-alkyl, beta-hydroxy long-chain fatty acids, which are essential components of the cell walls of mycobacteria and related bacteria such as Nocardia and Rhodococcus. The structures of mycolic acids are composed of a meromycolic chain and an alpha-branch. Functional groups and carbon chain lengths vary depending on the genus, species and strain levels of bacteria. Corynebacteria also synthesize mycolic acids, called corynomycolic acids, which are shorter and less modified than mycobacterial mycolic acids. In mycobacteria, the biosynthetic pathway starts with de novo synthesis and elongation of fatty acids by FAS I and FAS II, respectively. FAS II products undergo further elongation, desaturation and modification to produce meromycolic acids, while carboxylation of very-long-chain acyl-CoA further elongated by FAS I yields carboxyacyl-CoA (alpha-branch). Mycolic beta-ketoester formed by condensation of the activated meromycolic chain and the carboxylated acyl chain, upon reduction, leads to the mature mycolate, TMM (trehalose monomycolate). Mycolyltransferase (Ag85) then catalyzes the transfer of a mycolate from TMM to the cell wall arabinogalactan and to other TMMs to form mAGP and TDM (trehalose dimycolate), respectively.

Reactions:
  Malonyl-CoA + Acyl-carrier protein => Malonyl-[acyl-carrier protein]. Malonyl-CoA + Acyl-carrier protein <=> CoA + Malonyl-[acyl-carrier protein] (R01626, EC 2.3.1.39). Catalysed by [acyl-carrier-protein] S-malonyltransferase: fabD (EKL02_08645).
  Apo-[acyl-carrier protein] => Acyl-carrier protein. CoA + Apo-[acyl-carrier protein] <=> Adenosine 3',5'-bisphosphate + Acyl-carrier protein (R01625, EC 2.7.8.7). Catalysed by holo-[acyl-carrier protein] synthase: EKL02_08730.

Other genes on the map:
  EKL02_08655: acyl carrier protein [K02078]
  EKL02_15035: acyl carrier protein [K02078]
